Cardiolipin Biosynthesis CL(i-12:0/18:2(9Z,11Z)/a-17:0/i-22:0)[rac] (PW568255)

Organism: Bos taurus
Category: Metabolic
Propagated by homology from PW359361

Summary
Cardiolipin (CL) is an important component of the inner mitochondrial membrane where it constitutes about 20% of the total lipid composition. It is essential for the optimal function of numerous enzymes that are involved in mitochondrial energy metabolism (Wikipedia). Cardiolipin biosynthesis occurs mainly in the mitochondria, but there also exists an alternative synthesis route for CDP-diacylglycerol that takes place in the endoplasmic reticulum. This second route may supplement this pathway. All membrane-localized enzymes are coloured dark green in the image. First, dihydroxyacetone phosphate (or glycerone phosphate) from glycolysis is used by the cytosolic enzyme glycerol-3-phosphate dehydrogenase [NAD(+)] to synthesize sn-glycerol 3-phosphate. Second, the mitochondrial outer membrane enzyme glycerol-3-phosphate acyltransferase esterifies an acyl-group to the sn-1 position of sn-glycerol 3-phosphate to form 1-acyl-sn-glycerol 3-phosphate (lysophosphatidic acid or LPA). Third, the enzyme 1-acyl-sn-glycerol-3-phosphate acyltransferase converts LPA into phosphatidic acid (PA or 1,2-diacyl-sn-glycerol 3-phosphate) by esterifying an acyl-group to the sn-2 position of the glycerol backbone. PA is then transferred to the inner mitochondrial membrane to continue cardiolipin synthesis. Fourth, magnesium-dependent phosphatidate cytidylyltransferase catalyzes the conversion of PA into CDP-diacylglycerol. Fifth, CDP-diacylglycerol--glycerol-3-phosphate 3-phosphatidyltransferase synthesizes phosphatidylglycerophosphate (PGP). Sixth, phosphatidylglycerophosphatase and protein-tyrosine phosphatase dephosphorylates PGP to form phosphatidylglycerol (PG). Last, cardiolipin synthase catalyzes the synthesis of cardiolipin by transferring a phosphatidyl group from a second CDP-diacylglycerol to PG. It requires a divalent metal cation cofactor.

Reactions among these elements
1. Dihydroxyacetone phosphate + NADH => Glycerol 3-phosphate + NAD; catalysed by Glycerol-3-phosphate dehydrogenase [NAD(+)], cytoplasmic (GPD1)
2. Isododecanoyl-CoA + Glycerol 3-phosphate => Coenzyme A + LysoPA(i-12:0/0:0); catalysed by Glycerol-3-phosphate acyltransferase
3. LysoPA(i-12:0/0:0) + (9Z,11Z)-Octadecadienoyl-CoA => PA(i-12:0/18:2(9Z,11Z)) + Coenzyme A; catalysed by 1-Acyl-sn-glycerol-3-phosphate acyltransferase epsilon
4. Cytidine triphosphate + PA(i-12:0/18:2(9Z,11Z)) => Pyrophosphate + CDP-DG(i-12:0/18:2(9Z,11Z)); catalysed by Phosphatidate cytidylyltransferase 2
5. CDP-DG(i-12:0/18:2(9Z,11Z)) + Glycerol 3-phosphate => PGP(i-12:0/18:2(9Z,11Z)) + Cytidine monophosphate; catalysed by CDP-diacylglycerol--glycerol-3-phosphate 3-phosphatidyltransferase, mitochondrial

Proteins
Glycerol-3-phosphate dehydrogenase [NAD(+)], cytoplasmic (GPD1, Q5EA88); Glycerol-3-phosphate dehydrogenase [NAD(+)], cytoplasmic (GPD1, Q2HJE6); Phosphatidate cytidylyltransferase 2 (CDS2, A0JNC1); CDP-diacylglycerol--glycerol-3-phosphate 3-phosphatidyltransferase, mitochondrial (PGS1, Q2KJ28); Glycerol-3-phosphate acyltransferase; 1-Acyl-sn-glycerol-3-phosphate acyltransferase epsilon; Phosphatidylglycerophosphatase and protein-tyrosine phosphatase 1; Cardiolipin synthase

Genes in the diagram
GPAM, AGPAT4, PTPMT1, CRLS1

Metabolites
(9Z,11Z)-Octadecadienoyl-CoA; CDP-DG(a-17:0/i-22:0); CDP-DG(i-12:0/18:2(9Z,11Z)); Coenzyme A; Cytidine monophosphate; Cytidine triphosphate; Dihydroxyacetone phosphate; Glycerol 3-phosphate; Hydrogen Ion; Isododecanoyl-CoA; LysoPA(i-12:0/0:0); NAD; NADH; PA(i-12:0/18:2(9Z,11Z)); PG(16:0/16:0); PGP(i-12:0/18:2(9Z,11Z)); Phosphate; Pyrophosphate; Water